One subsystem of CS_bin_18_pep (JianfengLiu1/Biohydrogen_GEMs_iMeta), a genome-scale metabolic model of an organism or community that the file does not name: 81 reactions and 56 genes.
The model file names no subsystems; reactions are grouped by the subsystem or pathway that their identifiers have in BiGG, VMH, KEGG or MetaCyc, so a group may be only a fragment of its pathway.

1. Aspartate 1-decarboxylase, EC 4.1.1.11, 4.1.1.15
   L-Aspartate + H+ => Beta-Alanine + CO2  (cytosol)
   Genes: CS_bin_18_GM000171

2. Pantothenate synthase, EC 6.3.2.1
   Beta-Alanine + ATP + (R)-Pantoate => AMP + H+ + (R)-Pantothenate + Diphosphate  (cytosol)
   Genes: CS_bin_18_GM002073 or CS_bin_18_GM002445

3. Pantothenate kinase, EC 2.7.1.33
   ATP + (R)-Pantothenate => D-4'-Phosphopantothenate + ADP + H+  (cytosol)
   Genes: CS_bin_18_GM000334

4. Phosphopantothenate-cysteine ligase, EC 6.3.2.5
   D-4'-Phosphopantothenate + CTP + L-Cysteine => N-((R)-4-Phosphopantothenoyl)-L-cysteine + CMP + H+ + Diphosphate  (cytosol)
   Genes: CS_bin_18_GM000704

5. Phosphopantothenoylcysteine decarboxylase, EC 4.1.1.36
   N-((R)-4-Phosphopantothenoyl)-L-cysteine + H+ => CO2 + Pantetheine 4'-phosphate  (cytosol)
   Genes: CS_bin_18_GM000704

6. Pantetheine-phosphate adenylyltransferase, EC 2.7.7.3
   ATP + H+ + Pantetheine 4'-phosphate => Dephospho-CoA + Diphosphate  (cytosol)
   Genes: CS_bin_18_GM002132

7. Dephospho-CoA kinase, EC 2.7.1.24
   ATP + Dephospho-CoA => ADP + CoA + H+  (cytosol)
   Genes: CS_bin_18_GM001368

8. Biotin synthase, EC 2.8.1.6
   Dethiobiotin + 2 Sulfur <=> Biotin + Hydrogen sulfide  (cytosol)
   Genes: CS_bin_18_GM001438

9. 3,4-Dihydroxy-2-butanone-4-phosphate synthase, EC 4.1.99.12
   D-Ribulose 5-phosphate => 3,4-dihydroxy-2-butanone 4-phosphate + Formate  (cytosol)
   Genes: CS_bin_18_GM001284

10. Riboflavin synthase, EC 2.5.1.78, 2.5.1.9
   4-(1-D-Ribitylamino)-5-aminouracil + 3,4-dihydroxy-2-butanone 4-phosphate => 6,7-Dimethyl-8-(1-D-ribityl)lumazine + 2 H2O + Phosphate  (cytosol)
   Genes: CS_bin_18_GM001283 or (CS_bin_18_GM001283 and CS_bin_18_GM001285)

11. Riboflavin synthase, EC 2.5.1.9
   2 6,7-Dimethyl-8-(1-D-ribityl)lumazine => 4-(1-D-Ribitylamino)-5-aminouracil + Riboflavin C17H20N4O6  (cytosol)
   Genes: CS_bin_18_GM001283 or (CS_bin_18_GM001283 and CS_bin_18_GM001285)

12. Riboflavin kinase, EC 2.7.1.26
   ATP + Riboflavin C17H20N4O6 => ADP + FMN C17H19N4O9P + H+  (cytosol)
   Genes: CS_bin_18_GM001043

13. FMN adenylyltransferase, EC 2.7.7.2
   ATP + FMN C17H19N4O9P + H+ => FAD + Diphosphate  (cytosol)
   Genes: CS_bin_18_GM001043

14. Erythrose 4-phosphate dehydrogenase, EC 1.2.1.72
   D-Erythrose 4-phosphate + H2O + NAD+ <=> 4-Phospho-D-erythronate + 2 H+ + NADH  (cytosol)

15. Erythronate 4-phosphate (4per) dehydrogenase, EC 1.1.1.290
   4-Phospho-D-erythronate + NAD+ <=> H+ + NADH + 2-Oxo-3-hydroxy-4-phosphobutanoate  (cytosol)
   Genes: CS_bin_18_GM001307

16. O-Phospho-4-hydroxy-L-threonine:2-oxoglutarate aminotransferase, EC 2.6.1.52
   L-Glutamate + 2-Oxo-3-hydroxy-4-phosphobutanoate <=> 2-Oxoglutarate + O-Phospho-4-hydroxy-L-threonine  (cytosol)
   Genes: CS_bin_18_GM001767

17. GDP diphosphokinase, EC 2.7.6.5
   ATP + GDP => AMP + H+ + Guanosine 3',5'-bis(diphosphate)  (cytosol)
   Genes: CS_bin_18_GM002336

18. Guanosine-3',5'-bis(diphosphate) 3'-diphosphatase, EC 3.1.7.2
   H2O + Guanosine 3',5'-bis(diphosphate) => GDP + Diphosphate  (cytosol)
   Genes: CS_bin_18_GM001270 or CS_bin_18_GM002336

19. GTP cyclohydrolase I, EC 3.5.4.16
   GTP + H2O => 2-Amino-4-hydroxy-6-(erythro-1,2,3-trihydroxypropyl)dihydropteridine triphosphate + Formate + H+  (cytosol)
   Genes: CS_bin_18_GM002407

20. Dihydroneopterin triphosphate pyrophosphatase, EC 3.6.1.67
   2-Amino-4-hydroxy-6-(erythro-1,2,3-trihydroxypropyl)dihydropteridine triphosphate + H2O => Dihydroneopterin monophosphate + H+ + Diphosphate  (cytosol)
   Genes: CS_bin_18_GM001255

21. Dihydroneopterin monophosphate dephosphorylase, EC 3.6.1.-
   Dihydroneopterin monophosphate + H2O => Dihydroneopterin + Phosphate  (cytosol)
   Genes: CS_bin_18_GM001255

22. Dihydroneopterin aldolase reversible, EC 4.1.2.25
   Dihydroneopterin <=> 6-hydroxymethyl dihydropterin + Glycolaldehyde  (cytosol)

23. 6-hydroxymethyl-dihydropterin pyrophosphokinase, EC 2.7.6.3
   6-hydroxymethyl dihydropterin + ATP => 6-hydroxymethyl-dihydropterin pyrophosphate + AMP + H+  (cytosol)
   Genes: CS_bin_18_GM002078

24. Dihydropteroate synthase, EC 2.5.1.15
   4-Aminobenzoate + 6-hydroxymethyl-dihydropterin pyrophosphate => Dihydropteroate + Diphosphate  (cytosol)

25. Dihydrofolate synthase, EC 6.3.2.12, 6.3.2.17
   ATP + Dihydropteroate + L-Glutamate => ADP + 7,8-Dihydrofolate + H+ + Phosphate  (cytosol)
   Genes: CS_bin_18_GM001314

26. Dihydrofolate reductase, EC 1.5.1.3
   7,8-Dihydrofolate + H+ + NADPH <=> NADP+ + 5,6,7,8-Tetrahydrofolate  (cytosol)
   Genes: CS_bin_18_GM002269

27. GTP cyclohydrolase II (25drapp), EC 3.5.4.25
   GTP + 3 H2O => 2,5-Diamino-6-(ribosylamino)-4-(3H)-pyrimidinone 5'-phosphate + Formate + 2 H+ + Diphosphate  (cytosol)
   Genes: CS_bin_18_GM001284

28. Diaminohydroxyphosphoribosylaminopryrimidine deaminase (25drapp), EC 3.5.4.26
   2,5-Diamino-6-(ribosylamino)-4-(3H)-pyrimidinone 5'-phosphate + H2O + H+ => 5-Amino-6-(5'-phosphoribosylamino)uracil + Ammonium  (cytosol)
   Genes: CS_bin_18_GM001286

29. 5-amino-6-(5-phosphoribosylamino)uracil reductase, EC 1.1.1.193
   5-Amino-6-(5'-phosphoribosylamino)uracil + H+ + NADPH => 5-Amino-6-(5'-phosphoribitylamino)uracil + NADP+  (cytosol)
   Genes: CS_bin_18_GM001286

30. Pyrimidine phosphatase, EC 3.1.3.-, 3.1.3.104
   5-Amino-6-(5'-phosphoribitylamino)uracil + H2O => 4-(1-D-Ribitylamino)-5-aminouracil + Phosphate  (cytosol)

31. GTP diphosphokinase, EC 2.7.6.5
   ATP + GTP => AMP + Guanosine 3'-diphosphate 5'-triphosphate + H+  (cytosol)
   Genes: CS_bin_18_GM002336

32. Guanosine 3'-diphosphate 5'-triphosphate 3'-diphosphatase, EC 3.1.7.2
   Guanosine 3'-diphosphate 5'-triphosphate + H2O => GTP + Diphosphate  (cytosol)
   Genes: CS_bin_18_GM001270

33. Hydroxyethylthiazole kinase, EC 2.7.1.50
   4-Methyl-5-(2-hydroxyethyl)-thiazole + ATP => 4-Methyl-5-(2-phosphoethyl)-thiazole + ADP + H+  (cytosol)
   Genes: CS_bin_18_GM001437

34. Thiamine-phosphate diphosphorylase, EC 2.5.1.3
   2-Methyl-4-amino-5-hydroxymethylpyrimidine diphosphate + 4-Methyl-5-(2-phosphoethyl)-thiazole + H+ => Diphosphate + Thiamin monophosphate  (cytosol)

35. Thiamine-phosphate kinase, EC 2.7.4.16
   ATP + Thiamin monophosphate => ADP + Thiamine diphosphate  (cytosol)
   Genes: CS_bin_18_GM001034

36. Hydroxymethylpyrimidine kinase (ATP), EC 2.7.1.49
   4-Amino-5-hydroxymethyl-2-methylpyrimidine + ATP => 4-Amino-2-methyl-5-phosphomethylpyrimidine + ADP + H+  (cytosol)

37. Phosphomethylpyrimidine kinase, EC 2.7.4.7
   4-Amino-2-methyl-5-phosphomethylpyrimidine + ATP => 2-Methyl-4-amino-5-hydroxymethylpyrimidine diphosphate + ADP  (cytosol)

38. Isochorismate synthase, EC 5.4.4.2
   Chorismate <=> Isochorismate  (cytosol)

39. Isochorismatase, EC 3.3.2.1
   H2O + Isochorismate => 2,3-Dihydro-2,3-dihydroxybenzoate + Pyruvate  (cytosol)
   Genes: CS_bin_18_GM000725

40. 2,3-dihydro-2,3-dihydroxybenzoate dehydrogenase, EC 1.3.1.28
   2,3-Dihydro-2,3-dihydroxybenzoate + NAD+ <=> 2,3-Dihydroxybenzoate + H+ + NADH  (cytosol)
   Genes: CS_bin_18_GM002124 or CS_bin_18_GM002406

41. 1-deoxy-D-xylulose 5-phosphate synthase, EC 2.2.1.7
   Glyceraldehyde 3-phosphate + H+ + Pyruvate => CO2 + 1-deoxy-D-xylulose 5-phosphate  (cytosol)

42. 1-deoxy-D-xylulose reductoisomerase, EC 1.1.1.267
   1-deoxy-D-xylulose 5-phosphate + H+ + NADPH => 2-C-methyl-D-erythritol 4-phosphate + NADP+  (cytosol)
   Genes: CS_bin_18_GM000921

43. 2-C-methyl-D-erythritol 4-phosphate cytidylyltransferase, EC 2.7.7.60
   2-C-methyl-D-erythritol 4-phosphate + CTP + H+ => 4-(cytidine 5'-diphospho)-2-C-methyl-D-erythritol + Diphosphate  (cytosol)

44. 4-(cytidine 5'-diphospho)-2-C-methyl-D-erythritol kinase, EC 2.7.1.148
   4-(cytidine 5'-diphospho)-2-C-methyl-D-erythritol + ATP => 2-phospho-4-(cytidine 5'-diphospho)-2-C-methyl-D-erythritol + ADP + H+  (cytosol)

45. 2-C-methyl-D-erythritol 2,4-cyclodiphosphate synthase, EC 4.6.1.12
   2-phospho-4-(cytidine 5'-diphospho)-2-C-methyl-D-erythritol => 2-C-methyl-D-erythritol 2,4-cyclodiphosphate + CMP  (cytosol)
   Genes: CS_bin_18_GM000926

46. 2C-methyl-D-erythritol 2,4 cyclodiphosphate dehydratase
   2-C-methyl-D-erythritol 2,4-cyclodiphosphate + NADH => 1-hydroxy-2-methyl-2-(E)-butenyl 4-diphosphate + H2O + NAD+  (cytosol)
   Genes: CS_bin_18_GM000923

47. 1-hydroxy-2-methyl-2-(E)-butenyl 4-diphosphate reductase (dmpp), EC 1.17.1.2
   1-hydroxy-2-methyl-2-(E)-butenyl 4-diphosphate + H+ + NADH => Dimethylallyl diphosphate + H2O + NAD+  (cytosol)
   Genes: CS_bin_18_GM000060

48. Dimethylallyltranstransferase, EC 2.5.1.1
   Dimethylallyl diphosphate + Isopentenyl diphosphate => Geranyl diphosphate + Diphosphate  (cytosol)
   Genes: CS_bin_18_GM001054 or CS_bin_18_GM001910 or CS_bin_18_GM002430

49. Geranyltranstransferase, EC 2.5.1.10
   Geranyl diphosphate + Isopentenyl diphosphate => Farnesyl diphosphate + Diphosphate  (cytosol)
   Genes: CS_bin_18_GM001054 or CS_bin_18_GM002430

50. Octaprenyl pyrophosphate synthase, EC 2.5.1.90
   Farnesyl diphosphate + 5 Isopentenyl diphosphate => All-trans-Octaprenyl diphosphate + 5 Diphosphate  (cytosol)
   Genes: CS_bin_18_GM002430

51. 1,4-dihydroxy-2-naphthoate octaprenyltransferase, EC 2.5.1.74
   1,4-Dihydroxy-2-naphthoate + H+ + All-trans-Octaprenyl diphosphate => 2-Demethylmenaquinol 8 + CO2 + Diphosphate  (cytosol)
   Genes: CS_bin_18_GM000429

52. S-adenosylmethione:2-demthylmenaquinole methyltransferase (menaquinone 8), EC 2.1.1.163
   2-Demethylmenaquinol 8 + S-Adenosyl-L-methionine => S-Adenosyl-L-homocysteine + H+ + Menaquinol 8  (cytosol)
   Genes: CS_bin_18_GM002431

53. Undecaprenyl diphosphate synthase, EC 2.5.1.31
   Farnesyl diphosphate + 8 Isopentenyl diphosphate + H+ => 8 Diphosphate + Undecaprenyl diphosphate  (cytosol)
   Genes: CS_bin_18_GM000920

54. Isopentenyl-diphosphate D-isomerase, EC 5.3.3.2
   Isopentenyl diphosphate <=> Dimethylallyl diphosphate  (cytosol)
   Genes: CS_bin_18_GM000131

55. 1-hydroxy-2-methyl-2-(E)-butenyl 4-diphosphate reductase (ipdp), EC 1.17.1.2
   1-hydroxy-2-methyl-2-(E)-butenyl 4-diphosphate + H+ + NADH => H2O + Isopentenyl diphosphate + NAD+  (cytosol)
   Genes: CS_bin_18_GM000060

56. Thiazole phosphate synthesis
   ATP + L-Cysteine + 1-deoxy-D-xylulose 5-phosphate + L-Tyrosine => 4-Hydroxy-benzyl alcohol + 4-Methyl-5-(2-phosphoethyl)-thiazole + L-Alanine + AMP + CO2 + H2O + H+ + Diphosphate  (cytosol)
   Genes: CS_bin_18_GM001437

57. Alanine transaminase
   L-Alanine + Pyridoxal 5'-phosphate => Pyridoxamine 5'-phosphate + Pyruvate  (cytosol)
   Genes: CS_bin_18_GM001453

58. 3-methyl-2-oxobutanoate hydroxymethyltransferase, EC 2.1.2.11
   3-Methyl-2-oxobutanoate + H2O + 5,10-Methylenetetrahydrofolate => 2-Dehydropantoate + 5,6,7,8-Tetrahydrofolate  (cytosol)
   Genes: CS_bin_18_GM002074

59. 2-dehydropantoate 2-reductase, EC 1.1.1.169
   2-Dehydropantoate + H+ + NADPH => NADP+ + (R)-Pantoate  (cytosol)
   Genes: CS_bin_18_GM001260

60. NAD diphosphatase, EC 3.6.1.22, 3.6.1.9
   H2O + NAD+ => AMP + 2 H+ + NMN  (cytosol)
   Genes: CS_bin_18_GM002052

61. Nicotinamide-nucleotide adenylyltransferase, EC 2.7.7.1, 2.7.7.18
   ATP + H+ + NMN => NAD+ + Diphosphate  (cytosol)
   Genes: CS_bin_18_GM001240

62. NAD kinase, EC 2.7.1.23
   ATP + NAD+ => ADP + H+ + NADP+  (cytosol)
   Genes: CS_bin_18_GM001316

63. Nicotinic acid mononucleotide pyrophosphorylase, EC 6.3.4.21
   ATP + H2O + Nicotinate + 5-Phospho-alpha-D-ribose 1-diphosphate => ADP + Nicotinate D-ribonucleotide + Phosphate + Diphosphate  (cytosol)
   Genes: CS_bin_18_GM001424

64. PDBL_3
   Dihydroxyacetone phosphate + L-Glutamine + D-Ribulose 5-phosphate => L-Glutamate + 3 H2O + H+ + Phosphate + Pyridoxal 5'-phosphate  (cytosol)
   Genes: CS_bin_18_GM001333

65. Glutamyl-tRNA synthetase, EC 6.1.1.17, 6.1.1.24
   ATP + L-Glutamate + TRNA (Glu) => AMP + L-Glutamyl-tRNA(Glu) + Diphosphate  (cytosol)
   Genes: CS_bin_18_GM000688

66. Glutamyl-tRNA reductase, EC 1.2.1.70
   L-Glutamyl-tRNA(Glu) + H+ + NADPH => L-Glutamate 1-semialdehyde + NADP+ + TRNA (Glu)  (cytosol)
   Genes: CS_bin_18_GM001756

67. Glutamate-1-semialdehyde aminotransferase, EC 5.4.3.8
   L-Glutamate 1-semialdehyde <=> 5-Amino-4-oxopentanoate  (cytosol)
   Genes: CS_bin_18_GM000046 or CS_bin_18_GM001053

68. Porphobilinogen synthase, EC 4.2.1.24
   2 5-Amino-4-oxopentanoate => 2 H2O + H+ + Porphobilinogen  (cytosol)
   Genes: CS_bin_18_GM001336

69. Hydroxymethylbilane synthase, EC 2.5.1.61, 4.3.1.8
   H2O + 4 Porphobilinogen => Hydroxymethylbilane + 4 Ammonium  (cytosol)

70. Uroporphyrinogen-III synthase, EC 4.2.1.75
   Hydroxymethylbilane => H2O + Uroporphyrinogen III  (cytosol)
   Genes: CS_bin_18_GM000108

71. Uroporphyrinogen methyltransferase, EC 2.1.1.107
   2 S-Adenosyl-L-methionine + Uroporphyrinogen III => 2 S-Adenosyl-L-homocysteine + Dihydrosirohydrochlorin + H+  (cytosol)
   Genes: CS_bin_18_GM000108

72. Sirohydrochlorin dehydrogenase (NAD), EC 1.3.1.76
   Dihydrosirohydrochlorin + NAD+ => H+ + NADH + Sirohydrochlorin  (cytosol)
   Genes: CS_bin_18_GM001755

73. Sirohydrochlorin ferrochelatase, EC 4.99.1.4
   Fe2+ + Sirohydrochlorin => 3 H+ + Siroheme  (cytosol)
   Genes: CS_bin_18_GM001755

74. Pyridoxal 5-phosphate synthase, EC 4.3.3.6
   Glyceraldehyde 3-phosphate + L-Glutamine + D-Ribulose 5-phosphate <=> L-Glutamate + 3 H2O + H+ + Phosphate + Pyridoxal 5'-phosphate  (cytosol)
   Genes: CS_bin_18_GM001333

75. D-alanine transaminase
   D-Alanine + Pyridoxal 5'-phosphate => Pyridoxamine 5'-phosphate + Pyruvate  (cytosol)
   Genes: CS_bin_18_GM001453

76. PDBL_4
   Dihydroxyacetone phosphate + L-Glutamine + Alpha-D-Ribose 5-phosphate => L-Glutamate + 3 H2O + H+ + Phosphate + Pyridoxal 5'-phosphate  (cytosol)
   Genes: CS_bin_18_GM001333

77. Quinolinate synthase, EC 2.5.1.72
   Dihydroxyacetone phosphate + Iminoaspartate => 2 H2O + Phosphate + Quinolinate  (cytosol)
   Genes: CS_bin_18_GM000663

78. Nicotinate-nucleotide diphosphorylase (carboxylating), EC 2.4.2.19
   2 H+ + 5-Phospho-alpha-D-ribose 1-diphosphate + Quinolinate => CO2 + Nicotinate D-ribonucleotide + Diphosphate  (cytosol)
   Genes: CS_bin_18_GM001199

79. O-succinylbenzoate-CoA synthase, EC 4.2.1.113
   2-Succinyl-6-hydroxy-2,4-cyclohexadiene-1-carboxylate => H2O + O-Succinylbenzoate  (cytosol)
   Genes: CS_bin_18_GM001006

80. O-succinylbenzoate-CoA ligase, EC 6.2.1.26
   ATP + CoA + O-Succinylbenzoate => AMP + Diphosphate + O-Succinylbenzoyl-CoA  (cytosol)

81. Naphthoate synthase, EC 4.1.3.36
   O-Succinylbenzoyl-CoA => CoA + 1,4-Dihydroxy-2-naphthoate  (cytosol)

Genes: CS_bin_18_GM001453, CS_bin_18_GM002431, CS_bin_18_GM001286, CS_bin_18_GM000171, CS_bin_18_GM001438, CS_bin_18_GM001284, CS_bin_18_GM002124, CS_bin_18_GM002406, CS_bin_18_GM002269, CS_bin_18_GM001314, CS_bin_18_GM000429, CS_bin_18_GM001054, CS_bin_18_GM001910, CS_bin_18_GM002430, CS_bin_18_GM000060, CS_bin_18_GM001255, CS_bin_18_GM001368, CS_bin_18_GM001260, CS_bin_18_GM000921, CS_bin_18_GM001043, CS_bin_18_GM000046, CS_bin_18_GM001053, CS_bin_18_GM002336, CS_bin_18_GM001270, CS_bin_18_GM001756, CS_bin_18_GM000688, CS_bin_18_GM002407, CS_bin_18_GM001437, CS_bin_18_GM002078, CS_bin_18_GM000725, CS_bin_18_GM000131, CS_bin_18_GM000923, CS_bin_18_GM000926, CS_bin_18_GM002074, CS_bin_18_GM002052, CS_bin_18_GM001316, CS_bin_18_GM001424, CS_bin_18_GM001240, CS_bin_18_GM001199, CS_bin_18_GM001767, CS_bin_18_GM002073, CS_bin_18_GM002445, CS_bin_18_GM001333, CS_bin_18_GM001307, CS_bin_18_GM000334, CS_bin_18_GM001336, CS_bin_18_GM000704, CS_bin_18_GM002132, CS_bin_18_GM000663, CS_bin_18_GM001283, CS_bin_18_GM001285, CS_bin_18_GM001755, CS_bin_18_GM001006, CS_bin_18_GM001034, CS_bin_18_GM000920, CS_bin_18_GM000108

Subsystem: Cofactor and Prosthetic Group Biosynthesis